SRR22360819_bin.26 (ParkinsonLab/Chicken_microbiome): inulin degradation
Organism: an organism or community that the file does not name
6 reactions and 2 genes.

reaction | equation | compartment | EC | gene rule | PMID
rxn01737_c0: Raffinose fructohydrolase | H2O + Melitose → D-Fructose + Melibiose | cytosol | 3.2.1.26 | k141_48481_17718_16447 or k141_87453_3920_2607 | -
rxn02597_c0: Stachyose fructohydrolase | H2O + Stachyose → D-Fructose + Manninotriose | cytosol | 3.2.1.26 | k141_48481_17718_16447 or k141_87453_3920_2607 | -
rxn02760_c0: Sucrose 6-phosphate fructohydrolase | H2O + 6-Phosphosucrose → D-Fructose + D-glucose-6-phosphate | cytosol | 3.2.1.26 | k141_48481_17718_16447 or k141_87453_3920_2607 | -
rxn15069_c0: sucrose alpha-glucohydrolase | H2O + Sucrose → ALPHA-D-GLUCOSE + FRUCTOSE | cytosol | 3.2.1.26, 3.2.1.48 | k141_48481_17718_16447 or k141_87453_3920_2607 | -
rxn15584_c0: R06102 | H2O + 6-Phosphosucrose → FRUCTOSE + 6-O-phosphonato-alpha-D-glucopyranose | cytosol | 3.2.1.26 | k141_48481_17718_16447 or k141_87453_3920_2607 | -
rxn33485_c0: sucrose alpha-glucohydrolase | H2O + Sucrose → D-Fructose + ALPHA-D-GLUCOSE | cytosol | 3.2.1.26 | k141_48481_17718_16447 or k141_87453_3920_2607 | -

Genes: k141_48481_17718_16447, k141_87453_3920_2607